One subsystem of Carnobacterium_maltaromaticum_A35_bc79__testmultiplegenomes.RAST.fbamodel (TheMEMOLab/SalmonMicrobialGenomeAtlas_SMGA), a genome-scale metabolic model of Carnobacterium maltaromaticum: 5 reactions and 8 genes.
The model file names no subsystems; reactions are grouped by the subsystem or pathway that their identifiers have in BiGG, VMH, KEGG or MetaCyc, so a group may be only a fragment of its pathway.

1. Lactate NAD plus oxidoreductase, EC 1.1.1.28
   NAD + D-Lactate <-> NADH + Pyruvate + H+  (cytosol_0)
   Genes: Carnobacterium_maltaromaticum_A35_bc79__testmultiplegenomes.RAST.CDS.65 or Carnobacterium_maltaromaticum_A35_bc79__testmultiplegenomes.RAST.CDS.66

2. Acetyl-CoA:formate C-acetyltransferase, EC 2.3.1.54
   CoA + Pyruvate -> Acetyl-CoA + Formate  (cytosol_0)
   Genes: Carnobacterium_maltaromaticum_A35_bc79__testmultiplegenomes.RAST.CDS.1923 or Carnobacterium_maltaromaticum_A35_bc79__testmultiplegenomes.RAST.CDS.1924 or Carnobacterium_maltaromaticum_A35_bc79__testmultiplegenomes.RAST.CDS.1925

3. (S)-Malate:NADP+ oxidoreductase(oxaloacetate-decarboxylating), EC 1.1.1.40
   NADP + L-Malate -> NADPH + CO2 + Pyruvate  (cytosol_0)
   Genes: Carnobacterium_maltaromaticum_A35_bc79__testmultiplegenomes.RAST.CDS.36

4. S Lactoylglutathione methylglyoxal lyase isomerizing, EC 4.4.1.5
   (R)-S-Lactoylglutathione <-> GSH + 2-Oxopropanal  (cytosol_0)
   Genes: Carnobacterium_maltaromaticum_A35_bc79__testmultiplegenomes.RAST.CDS.2986

5. Acetyl phosphate phosphohydrolase, EC 3.6.1.7
   H2O + Acetylphosphate -> Phosphate + Acetate + H+  (cytosol_0)
   Genes: Carnobacterium_maltaromaticum_A35_bc79__testmultiplegenomes.RAST.CDS.2519

Subsystem: Pyruvate metabolism